One subsystem of AGORA2 Ureaplasma parvum serovar 1 str ATCC 27813, a genome-scale metabolic model of Ureaplasma parvum serovar 1 str ATCC 27813, version 2.01: 42 reactions and 12 genes.

1. deoxycytidine kinase, EC 2.7.1.74
   ATP + Deoxycytidine <-> ADP + dCMP + H+  (cytosol)

2. Cytidylate Kinase (dCMP), EC 2.7.4.13, 2.7.4.14, 2.7.4.25
   ATP + dCMP <-> ADP + dCDP  (cytosol)
   Genes: g.1887.peg.574

3. adenylate kinase (dCTP)
   AMP + dCTP <-> ADP + dCDP  (cytosol)
   Genes: 515608.4.465_17.peg

4. UMP Kinase (dCTP)
   dCTP + UMP <-> dCDP + UDP  (cytosol)

5. Adenylate Kinase, EC 2.7.4.3
   AMP + ATP <-> 2 ADP  (cytosol)
   Genes: 515608.4.465_17.peg

6. adenylate kinase (dTTP)
   AMP + dTTP <-> ADP + dTDP  (cytosol)
   Genes: 515608.4.465_17.peg

7. adenylate kinase (dUTP)
   AMP + dUTP <-> ADP + dUDP  (cytosol)
   Genes: 515608.4.465_17.peg

8. ATP:dUMP Phosphotransferase, EC 3.2.1.18
   ATP + dUMP <-> ADP + dUDP  (cytosol)
   Genes: g.1887.peg.299

9. Adentylate Kinase (GTP), EC 2.7.4.10, 2.7.4.4
   AMP + GTP <-> ADP + GDP  (cytosol)
   Genes: 515608.4.465_17.peg

10. adenylate kinase (dATP)
   AMP + dATP <-> ADP + dADP  (cytosol)
   Genes: 515608.4.465_17.peg

11. guanylate kinase (GMPdATP), EC 2.7.4.8
   dATP + GMP <-> dADP + GDP  (cytosol)
   Genes: g.1887.peg.299

12. UMP Kinase (dATP)
   dATP + UMP <-> dADP + UDP  (cytosol)

13. ATP:AMP Phosphotransferase Ec:2.7.4.11
   ATP + dAMP(2-) <-> ADP + dADP  (cytosol)
   Genes: g.1887.peg.497

14. adenylate kinase (dGTP)
   AMP + dGTP <-> ADP + dGDP  (cytosol)
   Genes: 515608.4.465_17.peg

15. Deoxyguanylate Kinase (dGMP:ATP), EC 2.7.4.12, 2.7.4.13, 2.7.4.8
   ATP + dGMP <-> ADP + dGDP  (cytosol)
   Genes: g.1887.peg.299 or g.1887.peg.299

16. UMP Kinase (dGTP)
   dGTP + UMP <-> dGDP + UDP  (cytosol)

17. 3, 5-Bisphosphate Nucleotidase, EC 3.1.3.7, 3.1.3.97
   H2O + adenosine 3,5-bismonophosphate(4-) -> AMP + phosphate  (cytosol)

18. CTP Synthase (NH3), EC 6.3.4.2
   ATP + Ammonium + UTP -> ADP + CTP + 2 H+ + phosphate  (cytosol)
   Genes: g.1887.peg.276

19. adenylate kinase (CTP)
   AMP + CTP <-> ADP + CDP  (cytosol)
   Genes: 515608.4.465_17.peg

20. Cytidylate Kinase (CMP), EC 2.7.4.14, 2.7.4.25
   ATP + CMP <-> ADP + CDP  (cytosol)
   Genes: g.1887.peg.574

21. UMP Kinase (CTP)
   CTP + UMP <-> CDP + UDP  (cytosol)

22. ribonucleoside-triphosphate reductase (CTP), EC 1.17.4.2
   CTP + Reduced thioredoxin -> dCTP + H2O + Oxidized thioredoxin  (cytosol)

23. ATPcytidine 5-Phosphotransferase, EC 2.7.1.213, 2.7.1.48
   ATP + Cytidine -> ADP + CMP + H+  (cytosol)
   Genes: g.1887.peg.593

24. cytidine kinase (GTP), EC 2.7.1.213, 2.7.1.48
   Cytidine + GTP -> CMP + GDP + H+  (cytosol)
   Genes: g.1887.peg.593

25. ITPcytidine 5-phosphotransferase, EC 2.7.4.14
   Cytidine + ITP(3-) -> CMP + H+ + IDP(3-)  (cytosol)
   Genes: g.1887.peg.574

26. UTPcytidine 5-phosphotransferase, EC 2.7.1.48
   Cytidine + UTP -> CMP + H+ + UDP  (cytosol)
   Genes: g.1887.peg.593

27. Deoxyadenosine Kinase, EC 2.7.1.145, 2.7.1.74, 2.7.1.76
   ATP + 2-deoxyadenosine -> ADP + dAMP(2-) + H+  (cytosol)
   Genes: g.1887.peg.397 and g.1887.peg.397

28. Deoxyuridine Kinase (ATP:Deoxyuridine), EC 2.7.1.145, 2.7.1.21
   ATP + Deoxyuridine -> ADP + dUMP + H+  (cytosol)
   Genes: g.1887.peg.324

29. Deoxyuridine Phosphorylase, EC 2.4.2.1, 2.4.2.2, 2.4.2.3, 2.4.2.4
   Deoxyuridine + phosphate <-> 2-Deoxy-D-ribose 1-phosphate + uracil  (cytosol)
   Genes: g.1887.peg.63

30. Guanylate Kinase (GMP:ATP), EC 2.7.4.8
   ATP + GMP <-> ADP + GDP  (cytosol)
   Genes: g.1887.peg.299 or g.1887.peg.299

31. Nucleoside triphosphate tripolyhydrolase, EC 3.1.5.1
   dGTP + H2O -> Deoxyguanosine + triphosphate(5-)  (cytosol)
   Genes: g.1887.peg.144

32. ATP:Deoxyguanosine 5-Phosphotransferase, EC 2.7.1.113
   ATP + Deoxyguanosine -> ADP + dGMP + H+  (cytosol)
   Genes: (g.1887.peg.397 and g.1887.peg.397) or g.1887.peg.397

33. adenylate kinase (Inorganic triphosphate), EC 2.7.4.3
   AMP + triphosphate(5-) <-> ADP + Diphosphate  (cytosol)
   Genes: g.1887.peg.497

34. Purine-Nucleoside Phosphorylase (Adenosine), EC 2.4.2.1
   Adenosine + phosphate <-> Adenine + alpha-D-Ribose 1-phosphate  (cytosol)
   Genes: g.1887.peg.63

35. Purine-Nucleoside Phosphorylase (Xanthosine), EC 2.4.2.-, 2.4.2.1
   phosphate + xanthosine <-> alpha-D-Ribose 1-phosphate + Xanthine  (cytosol)
   Genes: g.1887.peg.63

36. Ribonucleoside-Diphosphate Reductase (ADP), EC 1.17.4.1
   ADP + Reduced thioredoxin -> dADP + H2O + Oxidized thioredoxin  (cytosol)

37. Thymidine Kinase (ATP:Thymidine), EC 2.7.1.145, 2.7.1.21
   ATP + Thymidine -> ADP + dTMP + H+  (cytosol)
   Genes: g.1887.peg.324

38. DTMP Kinase, EC 2.7.4.12, 2.7.4.13, 2.7.4.9
   ATP + dTMP -> ADP + dTDP  (cytosol)
   Genes: g.1887.peg.163

39. UMP Kinase, EC 2.7.4.14, 2.7.4.22, 2.7.4.4
   ATP + UMP <-> ADP + UDP  (cytosol)
   Genes: 515608.3.peg.142

40. UMP Kinase (UTP)
   UMP + UTP <-> 2 UDP  (cytosol)

41. UMP Kinase (GTP)
   GTP + UMP <-> GDP + UDP  (cytosol)

42. Uridine triphosphate:AMP phosphotransferase, EC 2.7.4.10
   AMP + UTP <-> ADP + UDP  (cytosol)
   Genes: 515608.4.465_17.peg

Subsystem: Nucleotide interconversion